iCS1224 (CarolinSchulte/Rlv3481-lifestyles): Purine metabolism
Organism: an organism or community that the file does not name
61 reactions and 49 genes.
The model file names no subsystems; reactions are grouped by the subsystem or pathway that their identifiers have in BiGG, VMH, KEGG or MetaCyc, so a group may be only a fragment of its pathway.

- H2O + AMP -> ribose-5-phosphate + Adenine in the cytosol_0. AMP phosphoribohydrolase (EC 3.2.2.4), encoded by RL_RS07670. Gene required for (competitive) symbiosis formation
- PRPP + Adenine -> PPi + AMP in the cytosol_0. AMP phosphoribosyltransferase (EC 2.4.2.7), encoded by RL_RS17935.
- H2O + H+ + Adenine -> NH3 + HYXN in the cytosol_0. adenine deaminase (EC 3.5.4.2), encoded by RL_RS26685 and RL_RS23050. Genes required for growth on complete media
- PRPP + HYXN -> PPi + IMP in the cytosol_0. IMP:pyrophosphate phosphoribosyltransferase (EC 2.4.2.8), encoded by RL_RS22320.
- H2O + IMP -> Phosphate + Inosine in the cytosol_0. Inosine 5'-monophosphate phosphohydrolase (EC 3.1.3.5), encoded by RL_RS21030 or RL_RS10640 or RL_RS02290.
- Phosphate + Inosine <-> HYXN + Ribose 1-phosphate in the cytosol_0. inosine ribosyltransferase (EC 2.4.2.1), encoded by RL_RS01065.
- H2O + NAD + HYXN -> NADH + H+ + XAN in the cytosol_0. hypoxanthine dehydrogenase (EC 1.17.1.4), encoded by RL_RS18385 or RL_RS18390 or (RL_RS34425 and RL_RS34430 and RL_RS34435).
- H2O + NAD + XAN -> NADH + H+ + Urate in the cytosol_0. xanthine dehydrogenase (EC 1.17.1.4), encoded by RL_RS18385 or RL_RS18390 or (RL_RS34425 and RL_RS34430 and RL_RS34435).
- PRPP + XAN -> PPi + XMP in the cytosol_0. XMP phosphoribosyltransferase (EC 2.4.2.22), encoded by RL_RS22320 or RL_RS10120.
- H2O + XMP -> Phosphate + Xanthosine in the cytosol_0. XMP phosphatase (EC 3.1.3.5), encoded by RL_RS21030 or RL_RS10640 or RL_RS02290.
- H2O + Xanthosine -> D-Ribose + XAN in the cytosol_0. Xanthosine ribohydrolase (EC 3.2.2.1), encoded by RL_RS14585 or RL_RS01995 or RL_RS33815 or RL_RS20040.
- Phosphate + Xanthosine <-> XAN + Ribose 1-phosphate in the cytosol_0. xanthosine ribosyltransferase (EC 2.4.2.1), encoded by RL_RS01065.
- Phosphate + Adenosine <-> Adenine + Ribose 1-phosphate in the cytosol_0. adenosine ribosyltransferase (EC 2.4.2.1), encoded by RL_RS01065.
- Phosphate + Deoxyadenosine <-> Adenine + deoxyribose-1-phosphate in the cytosol_0. deoxyadenosine ribosyltransferase (EC 2.4.2.1), encoded by RL_RS01065.
- Phosphate + Deoxyguanosine <-> Guanine + deoxyribose-1-phosphate in the cytosol_0. deoxyguanosine ribosyltransferase (EC 2.4.2.1), encoded by RL_RS01065.
- PRPP + Guanine -> PPi + GMP in the cytosol_0. GMP phosphoribosyltransferase (EC 2.4.2.22), encoded by RL_RS22320 or RL_RS10120.
- H2O + GMP -> Phosphate + Guanosine in the cytosol_0. Guanosine 5'-monophosphate phosphohydrolase (EC 3.1.3.5), encoded by RL_RS21030 or RL_RS10640 or RL_RS02290.
- H2O + Guanosine -> D-Ribose + Guanine in the cytosol_0. Guanosine ribohydrolase (EC 3.2.2.1), encoded by RL_RS14585 or RL_RS01995 or RL_RS33815 or RL_RS20040.
- H2O + H+ + Guanine -> NH3 + XAN in the cytosol_0. guanine deaminase (EC 3.5.4.3), encoded by RL_RS18430.
- Phosphate + Guanosine <-> Guanine + Ribose 1-phosphate in the cytosol_0. guanosine ribosyltransferase (EC 2.4.2.1), encoded by RL_RS01065.
- Phosphate + Deoxyinosine <-> HYXN + deoxyribose-1-phosphate in the cytosol_0. deoxyinosine ribosyltransferase (EC 2.4.2.1), encoded by RL_RS01065.
- H2O + ATP + L-Glutamine + XMP -> PPi + AMP + L-Glutamate + 2 H+ + GMP in the cytosol_0. GMP synthase (EC 6.3.5.2), encoded by RL_RS01645. Gene required for growth on minimal media
- H2O + Inosine -> D-Ribose + HYXN in the cytosol_0. Inosine ribohydrolase (EC 3.2.2.1), encoded by RL_RS14585 or RL_RS01995 or RL_RS20040 or RL_RS33815.
- H2O + IMP <-> FAICAR in the cytosol_0. IMP cyclohydrolase (EC 3.5.4.10), encoded by RL_RS24295. Gene required for growth on minimal media
- 10-Formyltetrahydrofolate + AICAR <-> Tetrahydrofolate + FAICAR in the cytosol_0. phosphoribosylaminoimidazolecarboxamide formyltransferase (EC 2.1.2.3), encoded by RL_RS24295. Gene required for growth on minimal media
- 10-Formyltetrahydrofolate + GAR <-> H+ + Tetrahydrofolate + N-Formyl-GAR in the cytosol_0. phosphoribosylglycinamide formyltransferase (EC 2.1.2.2), encoded by RL_RS08265. Gene required for growth on minimal media
- H2O + ATP + L-Glutamine + N-Formyl-GAR -> ADP + Phosphate + L-Glutamate + 2 H+ + 5'-Phosphoribosylformylglycinamidine in the cytosol_0. phosphoribosylformylglycineamide synthase (EC 6.3.5.3), encoded by RL_RS13480. Gene required for growth on minimal media
- ATP + 5'-Phosphoribosylformylglycinamidine -> ADP + Phosphate + AIR in the cytosol_0. 2-(Formamido)-N1-(5-phosphoribosyl)acetamidine cyclo-ligase (EC 6.3.3.1), encoded by RL_RS08270. Gene required for growth on minimal media
- H2O + NAD + IMP -> NADH + H+ + XMP in the cytosol_0. IMP dehydrogenase (EC 1.1.1.205), encoded by RL_RS04430. Gene required for growth on minimal media at 21% O2
- GTP + L-Aspartate + IMP -> Phosphate + GDP + 2 H+ + Adenylosuccinate in the cytosol_0. adenylosuccinate synthetase (EC 6.3.4.4), encoded by RL_RS19430. Gene required for growth on minimal media
- Adenylosuccinate <-> AMP + Fumarate in the cytosol_0. adenylosuccinate lyase (EC 4.3.2.2), encoded by RL_RS13410. Gene required for growth on minimal media
- SAICAR <-> Fumarate + AICAR in the cytosol_0. 1-(5'-phosphoribosyl)-5-amino-4-(N-succinocarboxamide)-imidazole AMP-lyase (EC 4.3.2.2), encoded by RL_RS13410. Gene required for growth on minimal media
- H2O + AMP -> Phosphate + Adenosine in the cytosol_0. Adenosine 5'-monophosphate phosphohydrolase (EC 3.1.3.5), encoded by RL_RS21030 or RL_RS10640 or RL_RS02290.
- H2O + Adenosine -> D-Ribose + Adenine in the cytosol_0. Adenosine ribohydrolase (EC 3.2.2.1), encoded by RL_RS14585 or RL_RS01995 or RL_RS33815 or RL_RS20040.
- H2O + H+ + Adenosine -> NH3 + Inosine in the cytosol_0. Adenosine aminohydrolase (EC 3.5.4.4), encoded by RL_RS01090.
- ATP + Adenosine -> ADP + AMP + H+ in the cytosol_0. ATP:adenosine 5'-phosphotransferase (EC 2.7.1.20), encoded by RL_RS09350. Gene required for growth on minimal media
- ATP + dAMP <-> ADP + dADP in the cytosol_0. dAMP kinase (EC 2.7.4.11), encoded by RL_RS09350. Gene required for growth on minimal media
- ATP + dADP <-> ADP + dATP in the cytosol_0. nucleoside disphosphate kinase: dADP (EC 2.7.4.6), encoded by RL_RS08190. Gene non-essential for growth on minimal media
- H2O + dAMP -> Phosphate + Deoxyadenosine in the cytosol_0. 2'-Deoxyadenosine 5'-monophosphate phosphohydrolase (EC 3.1.3.5), encoded by RL_RS21030 or RL_RS10640 or RL_RS02290.
- H2O + H+ + Deoxyadenosine -> NH3 + Deoxyinosine in the cytosol_0. deoxyadenosine deaminase (EC 3.5.4.4), encoded by RL_RS01090.
- H2O + Allantoate <-> Urea + Ureidoglycolate in the cytosol_0. allantoate deaminase (EC 3.5.3.4), encoded by RL_RS19160.
- H2O + 2 H+ + Urea -> CO2 + 2 NH3 in the cytosol_0. Urea amidohydrolase (EC 3.5.1.5), encoded by RL_RS19240 and RL_RS19255 and RL_RS19265.
- Ureidoglycolate <-> Glyoxalate + Urea in the cytosol_0. (-)-Ureidoglycolate urea-lyase (EC 4.3.2.3), encoded by RL_RS18465.
- H2O + 2 H+ + Allantoate -> CO2 + NH3 + Ureidoglycine in the cytosol_0. allantoate amidinohydrolase (decarboxylating) (EC 3.5.3.9), encoded by RL_RS01915.
- H2O + Ureidoglycine -> NH3 + Ureidoglycolate in the cytosol_0. Ureidoglycine aminohydrolase (EC 3.5.3.26), encoded by RL_RS32095.
- H2O + ATP -> PPi + AMP + H+ in the cytosol_0. ATP diphosphohydrolase (diphosphate-forming) (EC 3.6.1.8), encoded by RL_RS11825.
- H2O + GTP -> Phosphate + GDP + H+ in the cytosol_0. GTP phosphohydrolase (vesicle-releasing) (EC 3.6.1.15), encoded by RL_RS11820.
- H2O + GTP -> PPi + H+ + GMP in the cytosol_0. GTP diphosphohydrolase (diphosphate-forming) (EC 3.6.1.19), encoded by RL_RS11825.
- ATP + AMP <-> 2 ADP in the cytosol_0. adenylate kinase: AMP (EC 2.7.4.3), encoded by RL_RS09350. Gene required for growth on minimal media
- H2O + L-Glutamine + PRPP -> PPi + L-Glutamate + 5-Phosphoribosylamine in the cytosol_0. amidophosphoribosyltransferase (EC 2.4.2.14), encoded by RL_RS08020. Gene required for growth on minimal media
- ATP + Glycine + 5-Phosphoribosylamine <-> ADP + Phosphate + H+ + GAR in the cytosol_0. phosphoribosylamine--glycine ligase (EC 6.3.4.13), encoded by RL_RS04935. Gene required for growth on minimal media
- ATP + L-Aspartate + 5'-Phosphoribosyl-4-carboxy-5-aminoimidazole -> ADP + Phosphate + 2 H+ + SAICAR in the cytosol_0. phosphoribosylaminoimidazolesuccinocarboxamide synthase (EC 6.3.2.6), encoded by RL_RS13440 and RL_RS19990. Genes required for growth on minimal media
- ADP + H+ + trdrd -> H2O + dADP + trdox in the cytosol_0. Ribonucleotide reductase: ADP (EC 1.17.4.1), encoded by RL_RS10110. Gene required for growth on minimal media
- GDP + H+ + trdrd -> H2O + dGDP + trdox in the cytosol_0. Ribonucleotide reductase: GDP (EC 1.17.4.1), encoded by RL_RS10110. Gene required for growth on minimal media
- ATP + dGMP <-> ADP + dGDP in the cytosol_0. dGMP kinase (EC 2.7.4.12), encoded by RL_RS08105. Gene required for growth on complete media
- ATP + dGDP <-> ADP + dGTP in the cytosol_0. nucleoside disphosphate kinase: dGDP (EC 2.7.4.6), encoded by RL_RS08190. Gene non-essential for growth on minimal media
- H2O + dGTP -> PPi + H+ + dGMP in the cytosol_0. 2'-deoxyguanosine 5'-triphosphate diphosphohydrolase (EC 3.6.1.-), encoded by RL_RS11825.
- H2O + dGMP -> Phosphate + Deoxyguanosine in the cytosol_0. 2'-Deoxyguanosine 5'-monophosphate phosphohydrolase (EC 3.1.3.5), encoded by RL_RS21030 or RL_RS10640 or RL_RS02290.
- H2O + dGTP -> H+ + Deoxyguanosine + Triphosphate in the cytosol_0. dGTP triphosphohydrolase (EC 3.1.5.1), encoded by RL_RS10590.
- ATP + Sulfate + H+ -> PPi + APS in the cytosol_0. ATP:sulfate adenylyltransferase (EC 2.7.7.4), encoded by RL_RS06580 and RL_RS06575.
- ATP + APS -> ADP + 3-phosphoadenylylsulfate + H+ in the cytosol_0. ATP:adenylylsulfate 3'-phosphotransferase (EC 2.7.1.25), encoded by RL_RS06580 and RL_RS06575.